toluene degradation II (aerobic) (via 4-methylcatechol) in Enterobacter hormaechei
Subsystem of Enterobacter-Hormaechei (paromita98/RECONSTRUCTION-OF-GENOME-SCALE-METABOLIC-MODEL), a genome-scale metabolic model of Enterobacter hormaechei. It holds 6 reactions.

reaction | equation | compartment | EC | gene rule | PMID
rxn01893_c0: 2-oxopent-4-enoate hydratase | H2O + Oxopent-4-enoate -> 4-Hydroxy-2-oxovalerate | cytosol | 4.2.1.80 | - | -
rxn03272_c0: 4-Carboxy-4-hydroxy-2-oxoadipate hydro-lyase | 4-Carboxy-4-hydroxy-2-oxoadipate <-> H2O + 4-Carboxy-2-oxo-3-hexenedioate | cytosol | 4.2.1.80 | - | -
rxn03609_c0: rxn03609 | H2O + 2-Oxohex-trans-4-enoate <-> 4-Hydroxy-2-oxohexanoate | cytosol | 4.2.1.80 | - | -
rxn04095_c0: 4-Hydroxy-2-oxohexanoate hydro-lyase | H2O + 2-Hydroxy-cis-hex-2,4-dienoate -> 4-Hydroxy-2-oxohexanoate | cytosol | 4.2.1.80 | - | -
rxn12708_c0: 4-oxalmesaconate hydratase | H2O + 4-Carboxy-2-hydroxyhexa-2,4-dienedioate <-> 4-oxalcitromalate | cytosol | 4.2.1.80 | - | -
rxn17400_c0: 2-keto-4-pentenoate (vinylpyruvate)hydratase | H2O + 2-keto-4-pentenoate -> 4-Hydroxy-2-oxovalerate | cytosol | 4.2.1.80 | - | -